Cysteine and methionine metabolism in Clostridium sp. ATCC 29733
Subsystem of . (ModelSEED/MicrobiomeNotebooks), a genome-scale metabolic model of Clostridium sp. ATCC 29733. It holds 20 reactions and 16 genes.
The model file names no subsystems; reactions are grouped by the subsystem or pathway that their identifiers have in BiGG, VMH, KEGG or MetaCyc, so a group may be only a fragment of its pathway.

1. acetyl-CoA:L-serine O-acetyltransferase, EC 2.3.1.30
   Acetyl-CoA + L-Serine -> CoA + O-Acetyl-L-serine  (cytosol)
   Genes: LBOGMJ_05455

2. O3-acetyl-L-serine:hydrogen-sulfide 2-amino-2-carboxyethyltransferase, EC 2.5.1.47, 2.5.1.65
   H2S + O-Acetyl-L-serine -> Acetate + L-Cysteine  (cytosol)
   Genes: LBOGMJ_11740

3. L-Cysteine:2-oxoglutarate aminotransferase, EC 2.6.1.1, 2.6.1.3
   2-Oxoglutarate + L-Cysteine <-> L-Glutamate + Mercaptopyruvate  (cytosol)
   Genes: LBOGMJ_02390 or LBOGMJ_05625 or LBOGMJ_07500 or LBOGMJ_08525

4. L-Cysteate:2-oxoglutarate aminotransferase, EC 2.6.1.1
   2-Oxoglutarate + L-Cysteate <-> L-Glutamate + 3-Sulfopyruvate  (cytosol)
   Genes: LBOGMJ_02390 or LBOGMJ_05625 or LBOGMJ_07500 or LBOGMJ_08525

5. O-Succinyl-L-homoserine succinate-lyase (adding cysteine), EC 2.5.1.48, 4.2.99.9
   L-Cysteine + O-Succinyl-L-homoserine -> Succinate + H+ + (2R)-2-azaniumyl-4-{[(2R)-2-azaniumyl-2-carboxylatoethyl]sulfanyl}butanoate  (cytosol)
   Genes: LBOGMJ_14005

6. S-Adenosyl-L-homocysteine homocysteinylribohydrolase, EC 3.2.2.9
   H2O + S-Adenosyl-homocysteine <-> Adenine + S-Ribosylhomocysteine  (cytosol)
   Genes: LBOGMJ_12155

7. Methylthioadenosine methylthioribohydrolase, EC 3.2.2.16, 3.2.2.9
   H2O + 5-Methylthioadenosine <-> Adenine + 5-Methylthio-D-ribose  (cytosol)
   Genes: LBOGMJ_12155 and LBOGMJ_12155

8. S-(5-deoxy-D-ribos-5-yl)-L-homocysteine homocysteine-lyase[(4S)-4,5-dihydroxypentan-2,3-dione-forming], EC 4.4.1.21
   S-Ribosylhomocysteine -> Homocysteine + N-(3-Oxododecanoyl)homoserine lactone  (cytosol)
   Genes: LBOGMJ_07735

9. 5-Methyltetrahydrofolate:L-homocysteine S-methyltransferase, EC 2.1.1.13
   Homocysteine + 5-Methyltetrahydrofolate <-> L-Methionine + Tetrahydrofolate  (cytosol)
   Genes: LBOGMJ_04110 or LBOGMJ_04115

10. ATP:L-methionine S-adenosyltransferase, EC 2.5.1.6
   H2O + ATP + L-Methionine -> Phosphate + PPi + S-Adenosyl-L-methionine + H+  (cytosol)
   Genes: LBOGMJ_14650

11. S-adenosyl-L-methionine carboxy-lyase [(5-deoxy-5-adenosyl)(3-aminopropyl)methylsulfonium-forming], EC 4.1.1.50
   S-Adenosyl-L-methionine + H+ -> CO2 + S-Adenosylmethioninamine  (cytosol)

12. S-Adenosylmethioninamine:putrescine 3-aminopropyltransferase, EC 2.5.1.16
   S-Adenosylmethioninamine + Putrescine -> H+ + 5-Methylthioadenosine + Spermidine  (cytosol)

13. S-adenosyl-L-methionine methylthioadenosine-lyase (1-aminocyclopropane-1-carboxylate-forming), EC 4.4.1.14
   H+ + 5-Methylthioadenosine + 1-Aminocyclopropane-1-carboxylate -> S-Adenosyl-L-methionine  (cytosol)

14. L-methionine:oxidized-thioredoxin S-oxidoreductase, EC 1.8.4.13, 1.8.4.14
   H2O + L-Methionine + trdox <-> L-Methionine S-oxide + trdrd  (cytosol)
   Genes: LBOGMJ_06135

15. O-acetyl-L-homoserine acetate-lyase (L-homocysteine forming)
   H2S2O3 + O-Acetyl-L-homoserine + trdrd -> Acetate + H+ + Sulfite + Homocysteine + trdox  (cytosol)
   Genes: LBOGMJ_14005

16. S-Adenosyl-L-homocysteine hydrolase, EC 3.3.1.1
   H2O + S-Adenosyl-homocysteine -> Homocysteine + Adenosine  (cytosol)
   Genes: LBOGMJ_04690 or LBOGMJ_13075

17. Succinyl-CoA:L-homoserine O-succinyltransferase, EC 2.3.1.46
   Succinyl-CoA + L-Homoserine -> CoA + O-Succinyl-L-homoserine  (cytosol)
   Genes: LBOGMJ_00870

18. O4-succinyl-L-homoserine:hydrogen sulfide S-(3-amino-3-carboxypropyl)transferase, EC 2.5.1.-, 2.5.1.48
   H2S + O-Succinyl-L-homoserine -> Succinate + Homocysteine  (cytosol)
   Genes: LBOGMJ_14005

19. Acetyl-CoA:L-homoserine O-acetyltransferase, EC 2.3.1.31
   Acetyl-CoA + L-Homoserine -> CoA + O-Acetyl-L-homoserine  (cytosol)

20. O-acetyl-L-homoserine:hydrogen sulfide S-(3-amino-3-carboxypropyl)transferase, EC 2.5.1.49, 4.2.99.10
   H2S + O-Acetyl-L-homoserine -> Acetate + Homocysteine  (cytosol)
   Genes: LBOGMJ_14005